One subsystem of JX_bin_15_pep (JianfengLiu1/Biohydrogen_GEMs_iMeta), a genome-scale metabolic model of an organism or community that the file does not name: 8 reactions and 2 genes.
The model file names no subsystems; reactions are grouped by the subsystem or pathway that their identifiers have in BiGG, VMH, KEGG or MetaCyc, so a group may be only a fragment of its pathway.

1. NADH hydratase
   H2O + Nicotinamide adenine dinucleotide - reduced => (R)-NADHX  (cytosol)
   Genes: JX_bin_15_GM000353 (can also be spontaneous)

2. NADHX epimerase
   Adenosine 5'-(3-{5-[(2S)-5-carbamoyl-2-hydroxy-3,4-dihydropyridin-1-yl]-5-deoxy-?-D-ribofuranosyl} dihydrogen diphosphate) <=> (R)-NADHX  (cytosol)
   Genes: JX_bin_15_GM001110

3. NADH hydratase
   H2O + Nicotinamide adenine dinucleotide - reduced => Adenosine 5'-(3-{5-[(2S)-5-carbamoyl-2-hydroxy-3,4-dihydropyridin-1-yl]-5-deoxy-?-D-ribofuranosyl} dihydrogen diphosphate)  (cytosol)
   Genes: JX_bin_15_GM000353 (can also be spontaneous)

4. NADHX dehydratase
   ADP + Adenosine 5'-(3-{5-[(2S)-5-carbamoyl-2-hydroxy-3,4-dihydropyridin-1-yl]-5-deoxy-?-D-ribofuranosyl} dihydrogen diphosphate) => AMP + H+ + Nicotinamide adenine dinucleotide - reduced + Phosphate  (cytosol)
   Genes: JX_bin_15_GM001110

5. NADPH hydratase
   H2O + Nicotinamide adenine dinucleotide phosphate - reduced => (R)-NADPHX  (cytosol)
   Genes: JX_bin_15_GM000353 (can also be spontaneous)

6. NADPHX epimerase
   (R)-NADPHX <=> (S)-NADPHX  (cytosol)
   Genes: JX_bin_15_GM001110

7. NADPHX dehydratase
   ADP + (S)-NADPHX => AMP + H+ + Nicotinamide adenine dinucleotide phosphate - reduced + Phosphate  (cytosol)
   Genes: JX_bin_15_GM001110

8. NADPH hydratase
   H2O + Nicotinamide adenine dinucleotide phosphate - reduced => (S)-NADPHX  (cytosol)
   Genes: JX_bin_15_GM000353 (can also be spontaneous)

Genes: JX_bin_15_GM000353, JX_bin_15_GM001110

Subsystem: Metabolite Repair